ABC transporters - Dechloromonas sp. TW-R-39-2
KEGG pathway dech02010
Organism: Dechloromonas sp. TW-R-39-2 (Prokaryotes > Bacteria > Betaproteobacteria > Dechloromonas)
Projected from a reference pathway through KEGG orthologs, so not all of it need apply to this organism.
Class: Environmental Information Processing > Membrane transport

## Interactions and regulation (reference wiring, genes placed by orthology)
- Key: -> activation, -| inhibition, => induced expression, =| repressed expression, --- binding, -+- dissociation, ..> indirect effect, -/- lost interaction, ... state change.
- Sulfate/Thiosulfate is linked to the complex of cysA + cysW + cysT + GBK02_16340 [cysP] (relation type not given)
- Orthophosphate is linked to the complex of pstB + pstA + pstC + pstS (relation type not given)
- Tungstate is linked to the complex of GBK02_00340 [tupC] + GBK02_00345 [tupB] + GBK02_00335 [tupA] (relation type not given)
- Nitrate/Nitrite/Cyanate is linked to the complex of GBK02_13935 [nrtC] + ntrB + GBK02_13945 [nrtA] (relation type not given)
- L-Histidine is linked to GBK02_04250 [hisJ] (relation type not given)
- Capsular polysaccharide is linked to the complex of GBK02_11175 [kpsM] + GBK02_11170 [kpsT] + GBK02_11180 [kpsE] (relation type not given)
- L-Glutamate/L-Aspartate is linked to the complex of GBK02_03945 [gltL]/GBK02_15330 [gltL] + GBK02_03955 [gltJ]/GBK02_15340 [gltJ] + gltK + GBK02_03960 [gltI]/GBK02_14740 [gltI]/GBK02_15350 [gltI] (relation type not given)
- Lipo-oligosaccharide is linked to the complex of GBK02_01600 [nodI] + GBK02_01645 [nodJ] (relation type not given)
- Fe3+ is linked to the complex of GBK02_12770 [afuC] + GBK02_12765 [afuB] + GBK02_12755 [afuA]/GBK02_13210 [afuA] (relation type not given)
- Molybdate is linked to the complex of modC + modB + modA (relation type not given)
- Lipoprotein is linked to the complex of lolD + GBK02_08445 [lolC_E_F] (relation type not given)
- Lipopolysaccharide is linked to the complex of lptB + lptG + lptF (relation type not given)
- Heme is linked to the complex of ccmA + ccmB + GBK02_00930 [ccmC] (relation type not given)
- L-Valine/L-Leucine/L-Isoleucine is linked to the complex of GBK02_01315 [livF] group (GBK02_01315 [livF], GBK02_02760 [livF], GBK02_03500 [livF], GBK02_03580 [livF], GBK02_09355 [livF]) + GBK02_01310 [livG] group (GBK02_01310 [livG], GBK02_02755 [livG], GBK02_03480 [livG], GBK02_03575 [livG], GBK02_09350 [livG]) + GBK02_02750 [livM] group (GBK02_02750 [livM], GBK02_03490 [livM], GBK02_03570 [livM], GBK02_09345 [livM]) + GBK02_01305 [livH] group (GBK02_01305 [livH], GBK02_02745 [livH], GBK02_03485 [livH], GBK02_03565 [livH], GBK02_09340 [livH]) + GBK02_01300 [livK] group (GBK02_01300 [livK], GBK02_01605 [livK], GBK02_02605 [livK], GBK02_03495 [livK], GBK02_03560 [livK], GBK02_04900 [livK], GBK02_07530 [livK], GBK02_08030 [livK], GBK02_09335 [livK], GBK02_15740 [livK]) (relation type not given)
- Phospholipid is linked to the complex of GBK02_12720 [mlaF]/GBK02_15045 [mlaF] + mlaE/GBK02_12725 [mlaE] + GBK02_15025 [mlaC] + mlaD/GBK02_12715 [mlaD] + GBK02_15020 [mlaB] (relation type not given)
- Zinc cation is linked to GBK02_03210 [znuC] (relation type not given)
- Fe2+/Manganese is linked to GBK02_03215 [sitD] (relation type not given)
- Cobalt ion is linked to the complex of cbiQ + GBK02_13005 [cbiM] + GBK02_13020 [cbiO] + GBK02_13010 [cbiN] (relation type not given)
- Nickel is linked to the complex of cbiQ + GBK02_13005 [cbiM] + GBK02_13020 [cbiO] (relation type not given)

## Genes
- GBK02_16340: sulfate ABC transporter substrate-binding protein [K02048]
- GBK02_01440: sulfate ABC transporter substrate-binding protein [K23163]
- cysT (GBK02_16335): sulfate ABC transporter permease subunit CysT [K02046]
- cysW (GBK02_16330): sulfate ABC transporter permease subunit CysW [K02047]
- cysA (GBK02_16325): sulfate ABC transporter ATP-binding protein [K02045; EC 7.3.2.3]
- GBK02_00335: tungsten ABC transporter substrate-binding protein [K05772]
- GBK02_00345: ABC transporter permease [K05773]
- GBK02_00340: ATP-binding cassette domain-containing protein [K06857; EC 7.3.2.6]
- GBK02_13945: nitrate ABC transporter substrate-binding protein [K15576]
- ntrB (GBK02_13940): nitrate ABC transporter permease [K15577]
- GBK02_13935: ATP-binding cassette domain-containing protein [K15578; EC 7.3.2.4]
- modA (GBK02_07425): molybdate ABC transporter substrate-binding protein [K02020]
- modB (GBK02_11470): molybdate ABC transporter permease subunit [K02018]
- modC (GBK02_11475): molybdenum ABC transporter ATP-binding protein [K02017; EC 7.3.2.5]
- GBK02_12755: extracellular solute-binding protein [K02012]
- GBK02_13210: extracellular solute-binding protein [K02012]
- GBK02_12765: ABC transporter permease subunit [K02011]
- GBK02_12770: ATP-binding cassette domain-containing protein [K02010; EC 7.2.2.7]
- GBK02_15025: hypothetical protein [K07323]
- GBK02_12715: MCE family protein [K02067]
- mlaD (GBK02_15035): outer membrane lipid asymmetry maintenance protein MlaD [K02067]
- GBK02_12725: MlaE family lipid ABC transporter permease subunit [K02066]
- mlaE (GBK02_15040): lipid asymmetry maintenance ABC transporter permease subunit MlaE [K02066]
- GBK02_15020: STAS domain-containing protein [K07122]
- GBK02_12720: ATP-binding cassette domain-containing protein [K02065]
- GBK02_15045: ATP-binding cassette domain-containing protein [K02065]
- pstS (GBK02_15795): phosphate ABC transporter substrate-binding protein PstS family protein [K02040]
- pstC (GBK02_15790): phosphate ABC transporter permease subunit PstC [K02037]
- pstA (GBK02_15785): phosphate ABC transporter permease PstA [K02038]
- pstB (GBK02_15780): phosphate ABC transporter ATP-binding protein [K02036; EC 7.3.2.1]
- GBK02_04250: transporter substrate-binding domain-containing protein [K10014]
- GBK02_03960: glutamate/aspartate ABC transporter substrate-binding protein [K10001]
- GBK02_14740: transporter substrate-binding domain-containing protein [K10001]
- GBK02_15350: glutamate/aspartate ABC transporter substrate-binding protein [K10001]
- gltK (GBK02_03950): glutamate/aspartate ABC transporter permease GltK [K10002]
- gltK (GBK02_15335): glutamate/aspartate ABC transporter permease GltK [K10002]
- GBK02_03955: ABC transporter permease subunit [K10003]
- GBK02_15340: ABC transporter permease subunit [K10003]
- GBK02_03945: ATP-binding cassette domain-containing protein [K10004; EC 7.4.2.1]
- GBK02_15330: ATP-binding cassette domain-containing protein [K10004; EC 7.4.2.1]
- GBK02_01300: ABC transporter substrate-binding protein [K01999]
- GBK02_01605: ABC transporter substrate-binding protein [K01999]
- GBK02_02605: ABC transporter substrate-binding protein [K01999]
- GBK02_03495: ABC transporter substrate-binding protein [K01999]
- GBK02_03560: ABC transporter substrate-binding protein [K01999]
- GBK02_04900: ABC transporter substrate-binding protein [K01999]
- GBK02_07530: ABC transporter substrate-binding protein [K01999]
- GBK02_08030: ABC transporter substrate-binding protein [K01999]
- GBK02_09335: ABC transporter substrate-binding protein [K01999]
- GBK02_15740: ABC transporter substrate-binding protein [K01999]
- GBK02_01305: branched-chain amino acid ABC transporter permease [K01997]
- GBK02_02745: branched-chain amino acid ABC transporter permease [K01997]
- GBK02_03485: branched-chain amino acid ABC transporter permease [K01997]
- GBK02_03565: branched-chain amino acid ABC transporter permease [K01997]
- GBK02_09340: branched-chain amino acid ABC transporter permease [K01997]
- GBK02_01310: ATP-binding cassette domain-containing protein [K01995]
- GBK02_02750: branched-chain amino acid ABC transporter permease [K01998]
- GBK02_03490: branched-chain amino acid ABC transporter permease [K01998]
- GBK02_03570: ABC transporter ATP-binding protein [K01998]
- GBK02_09345: branched-chain amino acid ABC transporter permease [K01998]
- GBK02_02755: ATP-binding cassette domain-containing protein [K01995]
- GBK02_03480: ATP-binding cassette domain-containing protein [K01995]
- GBK02_03575: ATP-binding cassette domain-containing protein [K01995]
- GBK02_09350: ATP-binding cassette domain-containing protein [K01995]
- GBK02_01315: ATP-binding cassette domain-containing protein [K01996]
- GBK02_02760: ATP-binding cassette domain-containing protein [K01996]
- GBK02_03500: ATP-binding cassette domain-containing protein [K01996]
- GBK02_03580: ATP-binding cassette domain-containing protein [K01996]
- GBK02_09355: ATP-binding cassette domain-containing protein [K01996]
- GBK02_03210: ATP-binding cassette domain-containing protein [K09817; EC 7.2.2.20]
- GBK02_03215: ABC transporter [K11606]
- GBK02_13010: energy-coupling factor ABC transporter substrate-binding protein [K02009]
- GBK02_13005: energy-coupling factor ABC transporter permease [K02007]
- cbiQ (GBK02_13015): cobalt ECF transporter T component CbiQ [K02008]
- GBK02_13020: ATP-binding cassette domain-containing protein [K02006]
- GBK02_11180: hypothetical protein [K10107]
- GBK02_11175: sugar ABC transporter permease [K09688]
- GBK02_11170: ATP-binding cassette domain-containing protein [K09689; EC 7.6.2.12]
- GBK02_01645: nodulation protein NodJ [K09694]
- GBK02_01600: ATP-binding cassette domain-containing protein [K09695]
- GBK02_08445: lipoprotein-releasing ABC transporter permease subunit [K09808]
- lolD (GBK02_08450): lipoprotein-releasing ABC transporter ATP-binding protein LolD [K09810; EC 7.6.2.-]
- ccmD (GBK02_00935): heme exporter protein CcmD [K02196]
- GBK02_00930: heme ABC transporter permease [K02195]
- ccmB (GBK02_00925): heme exporter protein CcmB [K02194]
- ccmA (GBK02_00920): cytochrome c biogenesis heme-transporting ATPase CcmA [K02193; EC 7.6.2.5]
- lptF (GBK02_06780): LPS export ABC transporter permease LptF [K07091]
- lptG (GBK02_06785): LPS export ABC transporter permease LptG [K11720]
- lptB (GBK02_01555): LPS export ABC transporter ATP-binding protein [K06861; EC 7.5.2.5]
- GBK02_16450: ABC transporter permease [K09811]
- ftsE (GBK02_16455): cell division ATP-binding protein FtsE [K09812]
- msbA (GBK02_02485): lipid [K11085; EC 7.5.2.6]
- GBK02_14110: ATP-binding cassette domain-containing protein [K11004]
- GBK02_03980: ATP-binding cassette domain-containing protein [K24821]
- GBK02_06245: type I secretion system permease/ATPase [K12541]
